One subsystem of allOutput (diCenzo-GC/S_meliloti_pSymA_swapping), a genome-scale metabolic model of an organism or community that the file does not name: 7 reactions and 16 genes.
The model file names no subsystems; reactions are grouped by the subsystem or pathway that their identifiers have in BiGG, VMH, KEGG or MetaCyc, so a group may be only a fragment of its pathway.

1. Carbonic acid hydro-lyase, EC 4.2.1.1
   H+ + H2CO3 <-> H2O + CO2  (cytosol)
   Genes: Annotated_BL225C.CDS.10219

2. Nitrous-oxide:(acceptor) oxidoreductase (NO-forming), EC 1.7.1.14
   NADH + 2 H+ + 2 NO <-> NAD + H2O + Nitrous oxide  (cytosol)
   Genes: Annotated_BL225C.CDS.11704 or Annotated_BL225C.CDS.11703

3. carbamate hydro-lyase, EC 3.5.1.110, 4.2.1.104
   2 H+ + Carbamate <-> CO2 + NH3  (cytosol)
   Genes: unknown gene (can also be spontaneous)

4. Reduced azurin:oxygen oxidoreductase, EC 1.7.2.1
   H2O + NO + Oxidized azurin <-> 2 H+ + Nitrite + Reduced azurin  (cytosol)
   Genes: Annotated_BL225C.CDS.11690

5. ammonium-hydroxide:NADP+ oxidoreductase, EC 1.6.6.-, 1.7.1.15, 1.7.1.4
   3 NADH + 5 H+ + Nitrite -> 3 NAD + 2 H2O + NH3  (cytosol)
   Genes: Annotated_BL225C.CDS.12291 and Annotated_BL225C.CDS.12292 and Annotated_BL225C.CDS.12293

6. ammonium-hydroxide:NAD(P)+ oxidoreductase, EC 1.7.1.4
   3 NADPH + 5 H+ + Nitrite -> 3 NADP + 2 H2O + NH3  (cytosol)
   Genes: Annotated_BL225C.CDS.12292 or Annotated_BL225C.CDS.12293

7. nitrogenase, EC 1.18.6.1
   16 H2O + 16 ATP + N2 + 8 Reducedferredoxin -> 6 H+ + 16 Phosphate + 16 ADP + H2 + 2 cpdFixed + 8 Oxidizedferredoxin  (cytosol)
   Genes: Annotated_BL225C.CDS.11540 and Annotated_BL225C.CDS.11541 and Annotated_BL225C.CDS.11542 and Annotated_BL225C.CDS.11538 and Annotated_BL225C.CDS.11537 and Annotated_BL225C.CDS.11670 and Annotated_BL225C.CDS.11669 and Annotated_BL225C.CDS.11533 and Annotated_BL225C.CDS.11575

Subsystem: Nitrogen metabolism